Cardiolipin Biosynthesis CL(i-13:0/i-12:0/i-22:0/18:2(9Z,11Z)) (SMP0057171, PW058092)

Organism: Homo sapiens
Category: Disease

Description:
Cardiolipin (CL) is an important component of the inner mitochondrial membrane where it constitutes about 20% of the total lipid composition. It is essential for the optimal function of numerous enzymes that are involved in mitochondrial energy metabolism. (Wikipedia) Cardiolipin biosynthesis occurs mainly in the mitochondria, but there also exists an alternative synthesis route for CDP-diacylglycerol that takes place in the endoplasmic reticulum. This second route may supplement this pathway. All membrane-localized enzymes are coloured dark green in the image. First, dihydroxyacetone phosphate (or glycerone phosphate) from glycolysis is used by the cytosolic enzyme glycerol-3-phosphate dehydrogenase [NAD(+)] to synthesize sn-glycerol 3-phosphate. Second, the mitochondrial outer membrane enzyme glycerol-3-phosphate acyltransferase esterifies an acyl-group to the sn-1 position of sn-glycerol 3-phosphate to form 1-acyl-sn-glycerol 3-phosphate (lysophosphatidic acid or LPA). Third, the enzyme 1-acyl-sn-glycerol-3-phosphate acyltransferase converts LPA into phosphatidic acid (PA or 1,2-diacyl-sn-glycerol 3-phosphate) by esterifying an acyl-group to the sn-2 position of the glycerol backbone. PA is then transferred to the inner mitochondrial membrane to continue cardiolipin synthesis. Fourth, magnesium-dependent phosphatidate cytidylyltransferase catalyzes the conversion of PA into CDP-diacylglycerol. Fifth, CDP-diacylglycerol--glycerol-3-phosphate 3-phosphatidyltransferase synthesizes phosphatidylglycerophosphate (PGP). Sixth, phosphatidylglycerophosphatase and protein-tyrosine phosphatase dephosphorylates PGP to form phosphatidylglycerol (PG). Last, cardiolipin synthase catalyzes the synthesis of cardiolipin by transferring a phosphatidyl group from a second CDP-diacylglycerol to PG. It requires a divalent metal cation cofactor. Newly synthesized cardiolipins undergo remodeling, a process carried out by the enzyme tafazzin. A mutated tafazzin gene disrupts this post-synthetic remodeling and causes Barth syndrome (BTHS), an X-linked human disease (PMID: 16973164). BTHS patients seem to lack acyl specificity and consequently, many potential cardiolipin species can exist (PMID: 16226238).

Reactions and transport:
1. NADH + Dihydroxyacetone phosphate + Hydrogen Ion => NAD + Glycerol 3-phosphate; enzyme: Glycerol-3-phosphate dehydrogenase [NAD(+)], cytoplasmic (GPD1)
2. Isotridecanoyl-CoA + Glycerol 3-phosphate => Coenzyme A + LPA(i-13:0/0:0); enzyme: Glycerol-3-phosphate acyltransferase 1, mitochondrial (GPAM)
3. LPA(i-13:0/0:0) + Isododecanoyl-CoA => Coenzyme A + PA(i-13:0/i-12:0); enzyme: 1-acyl-sn-glycerol-3-phosphate acyltransferase epsilon (AGPAT5)
4. Cytidine triphosphate + PA(i-13:0/i-12:0) => CDP-DG(i-13:0/i-12:0) + Pyrophosphate; enzyme: Phosphatidate cytidylyltransferase 2 (CDS2); EC 2.7.7.41
5. CDP-DG(i-13:0/i-12:0) + Glycerol 3-phosphate => Cytidine monophosphate + PGP(i-13:0/i-12:0); enzyme: CDP-diacylglycerol--glycerol-3-phosphate 3-phosphatidyltransferase, mitochondrial (PGS1); EC 2.7.8.5
6. Water + PGP(i-13:0/i-12:0) => PG(i-13:0/i-12:0) + Phosphate; enzyme: Phosphatidylglycerophosphatase and protein-tyrosine phosphatase 1 (PTPMT1)
7. CDP-DG(i-22:0/18:2(9Z,11Z)) + PG(i-13:0/i-12:0) => CL(i-13:0/i-12:0/i-22:0/18:2(9Z,11Z)) + Cytidine monophosphate; enzyme: Cardiolipin synthase (CRLS1)

Linked pathways:
Glycolysis via Dihydroxyacetone phosphate

Proteins:
Phosphatidate cytidylyltransferase 2 (CDS2, O95674); Cardiolipin synthase (CRLS1, Q9UJA2); CDP-diacylglycerol--glycerol-3-phosphate 3-phosphatidyltransferase, mitochondrial (PGS1, Q32NB8); Glycerol-3-phosphate acyltransferase 1, mitochondrial (GPAM, Q9HCL2); Glycerol-3-phosphate dehydrogenase [NAD(+)], cytoplasmic (GPD1, P21695); Phosphatidylglycerophosphatase and protein-tyrosine phosphatase 1 (PTPMT1, Q8WUK0); 1-acyl-sn-glycerol-3-phosphate acyltransferase epsilon (AGPAT5, Q9NUQ2)

Metabolites:
CDP-DG(i-13:0/i-12:0); CDP-DG(i-22:0/18:2(9Z,11Z)); CL(i-13:0/i-12:0/i-22:0/18:2(9Z,11Z)); Coenzyme A; Cytidine monophosphate; Cytidine triphosphate; Dihydroxyacetone phosphate; Glycerol 3-phosphate; Hydrogen Ion; Isododecanoyl-CoA; Isotridecanoyl-CoA; LPA(i-13:0/0:0); NAD; NADH; PA(i-13:0/i-12:0); PG(i-13:0/i-12:0); PGP(i-13:0/i-12:0); Phosphate; Pyrophosphate; Water

References:
PMID 16678169, PMID 21173190, PMID 22409430, PMID 18238778, PMID 16460752, PMID 24549054, PMID 7772607, PMID 14702039, PMID 17974005